# Biosynthesis of amino acids - Microbacterium sp. HA-8
KEGG pathway mici01230
Organism: Microbacterium sp. HA-8 (Prokaryotes > Bacteria > Actinomycetota > Microbacterium)
The steps and any description are KEGG's general ones. This genome's genes are matched to them by orthology.
Class: Pathway map

This map presents a modular architecture of the biosynthesis pathways of twenty amino acids, which may be viewed as consisting of the core part and its extensions. The core part is the KEGG module for conversion of three-carbon compounds from glyceraldehyde-3P to pyruvate, together with the pathways around serine and glycine. This KEGG module is the most conserved one in the KEGG MODULE database and is found in almost all the completely sequenced genomes. The extensions are the pathways containing the reaction modules RM001, RM033, RM032, and RM002 for biosynthesis of branched-chain amino acids (left) and basic amino acids (bottom), and the pathways for biosynthesis of histidine and aromatic amino acids (top right). It is interesting to note that the so-called essential amino acids that cannot be synthesized in human and other organisms generally appear in these extensions. Furthermore, the bottom extension of basic amino acids appears to be most divergent containing multiple pathways for lysine biosynthesis and multiple gene sets for arginine biosynthesis.

Valine/isoleucine biosynthesis, pyruvate => valine / 2-oxobutanoate => isoleucine (module M00019, complete in this genome):
(1) Pyruvate => (S)-2-Acetolactate. (S)-2-Acetolactate + CO2 <=> 2 Pyruvate (R00226, EC 2.2.1.6). Catalysed by acetolactate synthase I/II/III large subunit: AB2L57_09745; acetolactate synthase I/III small subunit: ilvN (AB2L57_09750).
(2) (S)-2-Acetolactate <=> 3-Hydroxy-3-methyl-2-oxobutanoic acid (R05071, EC 1.1.1.86). Catalysed by ketol-acid reductoisomerase: ilvC (AB2L57_09755).
(3) 3-Hydroxy-3-methyl-2-oxobutanoic acid => (R)-2,3-Dihydroxy-3-methylbutanoate. (R)-2,3-Dihydroxy-3-methylbutanoate + NADP+ <=> 3-Hydroxy-3-methyl-2-oxobutanoic acid + NADPH + H+ (R04440, EC 1.1.1.86). Catalysed by ketol-acid reductoisomerase: ilvC.
- Alternative to steps 2-3: (S)-2-Acetolactate => (R)-2,3-Dihydroxy-3-methylbutanoate. (R)-2,3-Dihydroxy-3-methylbutanoate + NADP+ <=> (S)-2-Acetolactate + NADPH + H+ (R04439, EC 1.1.1.86). Catalysed by ketol-acid reductoisomerase: ilvC.
(4) (R)-2,3-Dihydroxy-3-methylbutanoate => 3-Methyl-2-oxobutanoic acid. (R)-2,3-Dihydroxy-3-methylbutanoate <=> 3-Methyl-2-oxobutanoic acid + H2O (R04441, EC 4.2.1.9). Catalysed by dihydroxy-acid dehydratase: ilvD (AB2L57_09740).
(5) 3-Methyl-2-oxobutanoic acid <=> L-Valine. L-Valine + 2-Oxoglutarate <=> 3-Methyl-2-oxobutanoic acid + L-Glutamate (R01214, EC 2.6.1.42). Catalysed by branched-chain amino acid aminotransferase: AB2L57_09790.
(6) New starting compound: 2-Oxobutanoate => (S)-2-Aceto-2-hydroxybutanoate. Pyruvate + 2-Oxobutanoate <=> (S)-2-Aceto-2-hydroxybutanoate + CO2 (R08648, EC 2.2.1.6). Catalysed by acetolactate synthase I/II/III large subunit: AB2L57_09745; acetolactate synthase I/III small subunit: ilvN.
(7) (S)-2-Aceto-2-hydroxybutanoate <=> (R)-3-Hydroxy-3-methyl-2-oxopentanoate (R05069, EC 1.1.1.86). Catalysed by ketol-acid reductoisomerase: ilvC.
(8) (R)-3-Hydroxy-3-methyl-2-oxopentanoate => (R)-2,3-Dihydroxy-3-methylpentanoate. (R)-2,3-Dihydroxy-3-methylpentanoate + NADP+ <=> (R)-3-Hydroxy-3-methyl-2-oxopentanoate + NADPH + H+ (R05068, EC 1.1.1.86). Catalysed by ketol-acid reductoisomerase: ilvC.
(9) (R)-2,3-Dihydroxy-3-methylpentanoate => (S)-3-Methyl-2-oxopentanoic acid. (R)-2,3-Dihydroxy-3-methylpentanoate <=> (S)-3-Methyl-2-oxopentanoic acid + H2O (R05070, EC 4.2.1.9). Catalysed by dihydroxy-acid dehydratase: ilvD.
(10) (S)-3-Methyl-2-oxopentanoic acid <=> L-Isoleucine. L-Isoleucine + 2-Oxoglutarate <=> (S)-3-Methyl-2-oxopentanoic acid + L-Glutamate (R02199, EC 2.6.1.42). Catalysed by branched-chain amino acid aminotransferase: AB2L57_09790.

Lysine biosynthesis, succinyl-DAP pathway, aspartate => lysine (module M00016, complete in this genome):
(1) L-Aspartate => 4-Phospho-L-aspartate. ATP + L-Aspartate <=> ADP + 4-Phospho-L-aspartate (R00480, EC 2.7.2.4). Catalysed by aspartate kinase: AB2L57_14125.
(2) 4-Phospho-L-aspartate => L-Aspartate 4-semialdehyde. L-Aspartate 4-semialdehyde + Orthophosphate + NADP+ <=> 4-Phospho-L-aspartate + NADPH + H+ (R02291, EC 1.2.1.11). Catalysed by aspartate-semialdehyde dehydrogenase: AB2L57_14120.
(3) L-Aspartate 4-semialdehyde => (2S,4S)-4-Hydroxy-2,3,4,5-tetrahydrodipicolinate. L-Aspartate 4-semialdehyde + Pyruvate <=> (2S,4S)-4-Hydroxy-2,3,4,5-tetrahydrodipicolinate + H2O (R10147, EC 4.3.3.7). Catalysed by 4-hydroxy-tetrahydrodipicolinate synthase: dapA (AB2L57_12405).
(4) (2S,4S)-4-Hydroxy-2,3,4,5-tetrahydrodipicolinate => 2,3,4,5-Tetrahydrodipicolinate. 2,3,4,5-Tetrahydrodipicolinate + NAD+ + H2O <=> (2S,4S)-4-Hydroxy-2,3,4,5-tetrahydrodipicolinate + NADH + H+ (R04198, EC 1.17.1.8). Catalysed by 4-hydroxy-tetrahydrodipicolinate reductase: dapB (AB2L57_12445). Alternatively: 2,3,4,5-Tetrahydrodipicolinate + NADP+ + H2O <=> (2S,4S)-4-Hydroxy-2,3,4,5-tetrahydrodipicolinate + NADPH + H+ (R04199, EC 1.17.1.8). Catalysed by 4-hydroxy-tetrahydrodipicolinate reductase: dapB.
(5) 2,3,4,5-Tetrahydrodipicolinate => N-Succinyl-2-L-amino-6-oxoheptanedioate. Succinyl-CoA + 2,3,4,5-Tetrahydrodipicolinate + H2O <=> CoA + N-Succinyl-2-L-amino-6-oxoheptanedioate (R04365, EC 2.3.1.117). Catalysed by 2,3,4,5-tetrahydropyridine-2,6-dicarboxylate N-succinyltransferase: dapD (AB2L57_07215).
(6) N-Succinyl-2-L-amino-6-oxoheptanedioate => N-Succinyl-LL-2,6-diaminoheptanedioate. N-Succinyl-LL-2,6-diaminoheptanedioate + 2-Oxoglutarate <=> N-Succinyl-2-L-amino-6-oxoheptanedioate + L-Glutamate (R04475, EC 2.6.1.17). Catalysed by acetylornithine/N-succinyldiaminopimelate aminotransferase: AB2L57_07560; N-succinyldiaminopimelate aminotransferase: AB2L57_12305.
(7) N-Succinyl-LL-2,6-diaminoheptanedioate => LL-2,6-Diaminoheptanedioate. N-Succinyl-LL-2,6-diaminoheptanedioate + H2O <=> Succinate + LL-2,6-Diaminoheptanedioate (R02734, EC 3.5.1.18). Catalysed by succinyl-diaminopimelate desuccinylase: dapE (AB2L57_07220).
(8) LL-2,6-Diaminoheptanedioate <=> meso-2,6-Diaminoheptanedioate (R02735, EC 5.1.1.7). Catalysed by diaminopimelate epimerase: dapF (AB2L57_07415).
(9) meso-2,6-Diaminoheptanedioate => L-Lysine. meso-2,6-Diaminoheptanedioate <=> L-Lysine + CO2 (R00451, EC 4.1.1.20). Catalysed by diaminopimelate decarboxylase: lysA (AB2L57_12890).

Histidine biosynthesis, PRPP => histidine (module M00026, complete in this genome):
(1) 5-Phospho-alpha-D-ribose 1-diphosphate => 1-(5-Phospho-D-ribosyl)-ATP. 1-(5-Phospho-D-ribosyl)-ATP + Diphosphate <=> ATP + 5-Phospho-alpha-D-ribose 1-diphosphate (R01071, EC 2.4.2.17). Catalysed by ATP phosphoribosyltransferase: hisG (AB2L57_11690).
(2) 1-(5-Phospho-D-ribosyl)-ATP => Phosphoribosyl-AMP. 1-(5-Phospho-D-ribosyl)-ATP + H2O <=> Phosphoribosyl-AMP + Diphosphate (R04035, EC 3.6.1.31). Catalysed by phosphoribosyl-ATP pyrophosphohydrolase: AB2L57_11695.
(3) Phosphoribosyl-AMP => 5-(5-Phospho-D-ribosylaminoformimino)-1-(5-phosphoribosyl)-imidazole-4-carboxamide. Phosphoribosyl-AMP + H2O <=> 5-(5-Phospho-D-ribosylaminoformimino)-1-(5-phosphoribosyl)-imidazole-4-carboxamide (R04037, EC 3.5.4.19). Catalysed by phosphoribosyl-AMP cyclohydrolase: hisI (AB2L57_11680).
(4) 5-(5-Phospho-D-ribosylaminoformimino)-1-(5-phosphoribosyl)-imidazole-4-carboxamide <=> N-(5'-Phospho-D-1'-ribulosylformimino)-5-amino-1-(5''-phospho-D-ribosyl)-4-imidazolecarboxamide (R04640, EC 5.3.1.16). Catalysed by phosphoribosyl isomerase A: priA (AB2L57_07460).
(5) N-(5'-Phospho-D-1'-ribulosylformimino)-5-amino-1-(5''-phospho-D-ribosyl)-4-imidazolecarboxamide => D-erythro-1-(Imidazol-4-yl)glycerol 3-phosphate. N-(5'-Phospho-D-1'-ribulosylformimino)-5-amino-1-(5''-phospho-D-ribosyl)-4-imidazolecarboxamide + L-Glutamine <=> D-erythro-1-(Imidazol-4-yl)glycerol 3-phosphate + 1-(5'-Phosphoribosyl)-5-amino-4-imidazolecarboxamide + L-Glutamate (R04558, EC 4.3.2.10). Catalysed by imidazole glycerol-phosphate synthase subunit HisF: hisF (AB2L57_11685); imidazole glycerol-phosphate synthase subunit HisH: hisH (AB2L57_07455).
(6) D-erythro-1-(Imidazol-4-yl)glycerol 3-phosphate => 3-(Imidazol-4-yl)-2-oxopropyl phosphate. D-erythro-1-(Imidazol-4-yl)glycerol 3-phosphate <=> 3-(Imidazol-4-yl)-2-oxopropyl phosphate + H2O (R03457, EC 4.2.1.19). Catalysed by imidazoleglycerol-phosphate dehydratase: hisB (AB2L57_07450).
(7) 3-(Imidazol-4-yl)-2-oxopropyl phosphate => L-Histidinol phosphate. L-Histidinol phosphate + 2-Oxoglutarate <=> 3-(Imidazol-4-yl)-2-oxopropyl phosphate + L-Glutamate (R03243, EC 2.6.1.9). Catalysed by histidinol-phosphate aminotransferase: AB2L57_07445, AB2L57_17050.
(8) L-Histidinol phosphate => L-Histidinol. L-Histidinol phosphate + H2O <=> L-Histidinol + Orthophosphate (R03013, EC 3.1.3.15). Catalysed by histidinol-phosphatase: AB2L57_09005.
(9) L-Histidinol => L-Histidinal. L-Histidinol + NAD+ <=> L-Histidinal + NADH + H+ (R03012, EC 1.1.1.23). Catalysed by histidinol dehydrogenase: hisD (AB2L57_08540).
(10) L-Histidinal => L-Histidine. L-Histidinal + H2O + NAD+ <=> L-Histidine + NADH + H+ (R01163, EC 1.1.1.23). Catalysed by histidinol dehydrogenase: hisD.

Glycolysis, core module involving three-carbon compounds (module M00002, complete in this genome):
(1) Glycerone phosphate <=> D-Glyceraldehyde 3-phosphate. D-Glyceraldehyde 3-phosphate <=> Glycerone phosphate (R01015, EC 5.3.1.1). Catalysed by triosephosphate isomerase (TIM): tpiA (AB2L57_08775).
(2) D-Glyceraldehyde 3-phosphate <=> 3-Phospho-D-glyceroyl phosphate. D-Glyceraldehyde 3-phosphate + Orthophosphate + NAD+ <=> 3-Phospho-D-glyceroyl phosphate + NADH + H+ (R01061, EC 1.2.1.12, 1.2.1.59). Catalysed by glyceraldehyde 3-phosphate dehydrogenase (phosphorylating): AB2L57_01895, gap (AB2L57_08765); glyceraldehyde-3-phosphate dehydrogenase (NAD(P)+) (phosphorylating): AB2L57_01945. Alternatively: D-Glyceraldehyde 3-phosphate + Orthophosphate + NADP+ <=> 3-Phospho-D-glyceroyl phosphate + NADPH + H+ (R01063, EC 1.2.1.59). Catalysed by glyceraldehyde-3-phosphate dehydrogenase (NAD(P)+) (phosphorylating): AB2L57_01945.
(3) 3-Phospho-D-glyceroyl phosphate <=> 3-Phospho-D-glycerate. ATP + 3-Phospho-D-glycerate <=> ADP + 3-Phospho-D-glyceroyl phosphate (R01512, EC 2.7.2.3). Catalysed by phosphoglycerate kinase: pgk (AB2L57_08770).
(4) 3-Phospho-D-glycerate <=> 2-Phospho-D-glycerate. 2-Phospho-D-glycerate <=> 3-Phospho-D-glycerate (R01518, EC 5.4.2.11). Catalysed by 2,3-bisphosphoglycerate-dependent phosphoglycerate mutase: AB2L57_05155.
(5) 2-Phospho-D-glycerate <=> Phosphoenolpyruvate. 2-Phospho-D-glycerate <=> Phosphoenolpyruvate + H2O (R00658, EC 4.2.1.11). Catalysed by enolase 1/2/3: eno (AB2L57_06850).
(6) Phosphoenolpyruvate => Pyruvate. ATP + Pyruvate <=> ADP + Phosphoenolpyruvate (R00200, EC 2.7.1.40). Catalysed by pyruvate kinase: pyk (AB2L57_10115), pyk (AB2L57_11635).

Threonine biosynthesis, aspartate => homoserine => threonine (module M00018, complete in this genome):
(1) L-Aspartate => 4-Phospho-L-aspartate. Reaction R00480 (AB2L57_14125), as in step 1 of module M00016.
(2) 4-Phospho-L-aspartate => L-Aspartate 4-semialdehyde. Reaction R02291 (AB2L57_14120), as in step 2 of module M00016.
(3) L-Aspartate 4-semialdehyde => L-Homoserine. L-Homoserine + NAD+ <=> L-Aspartate 4-semialdehyde + NADH + H+ (R01773, EC 1.1.1.3). Catalysed by homoserine dehydrogenase: AB2L57_12885. Alternatively: L-Homoserine + NADP+ <=> L-Aspartate 4-semialdehyde + NADPH + H+ (R01775, EC 1.1.1.3). Catalysed by homoserine dehydrogenase: AB2L57_12885.
(4) L-Homoserine => O-Phospho-L-homoserine. ATP + L-Homoserine <=> ADP + O-Phospho-L-homoserine (R01771, EC 2.7.1.39). Catalysed by homoserine kinase: thrB (AB2L57_12875).
(5) O-Phospho-L-homoserine => L-Threonine. O-Phospho-L-homoserine + H2O <=> L-Threonine + Orthophosphate (R01466, EC 4.2.3.1). Catalysed by threonine synthase: thrC (AB2L57_12880).

Ornithine biosynthesis, glutamate => ornithine (module M00028, complete in this genome):
(1) L-Glutamate => N-Acetyl-L-glutamate. Acetyl-CoA + L-Glutamate <=> CoA + N-Acetyl-L-glutamate (R00259, EC 2.3.1.1). Catalysed by amino-acid N-acetyltransferase: AB2L57_01455; glutamate N-acetyltransferase / amino-acid N-acetyltransferase: argJ (AB2L57_07550).
(2) N-Acetyl-L-glutamate => N-Acetyl-L-glutamate 5-phosphate. ATP + N-Acetyl-L-glutamate <=> ADP + N-Acetyl-L-glutamate 5-phosphate (R02649, EC 2.7.2.8). Catalysed by acetylglutamate kinase: argB (AB2L57_07555).
(3) N-Acetyl-L-glutamate 5-phosphate => N-Acetyl-L-glutamate 5-semialdehyde. N-Acetyl-L-glutamate 5-semialdehyde + Orthophosphate + NADP+ <=> N-Acetyl-L-glutamate 5-phosphate + NADPH + H+ (R03443, EC 1.2.1.38). Catalysed by N-acetyl-gamma-glutamyl-phosphate reductase: AB2L57_07545.
(4) N-Acetyl-L-glutamate 5-semialdehyde => N-Acetylornithine. N-Acetylornithine + 2-Oxoglutarate <=> N-Acetyl-L-glutamate 5-semialdehyde + L-Glutamate (R02283, EC 2.6.1.11). Catalysed by acetylornithine/N-succinyldiaminopimelate aminotransferase: AB2L57_07560.
(5) N-Acetylornithine => L-Ornithine. N-Acetylornithine + L-Glutamate <=> L-Ornithine + N-Acetyl-L-glutamate (R02282, EC 2.3.1.35). Catalysed by glutamate N-acetyltransferase / amino-acid N-acetyltransferase: argJ.

Pentose phosphate pathway, non-oxidative phase, fructose-6P => ribose-5P (module M00007, complete in this genome):
(1) D-Fructose 6-phosphate + D-Glyceraldehyde 3-phosphate <=> D-Erythrose 4-phosphate + D-Xylulose 5-phosphate (R01067, EC 2.2.1.1). Catalysed by transketolase: AB2L57_03750, AB2L57_03755, tkt (AB2L57_08815), AB2L57_16615, AB2L57_16620.
(2) D-Erythrose 4-phosphate + D-Fructose 6-phosphate <=> Sedoheptulose 7-phosphate + D-Glyceraldehyde 3-phosphate. Sedoheptulose 7-phosphate + D-Glyceraldehyde 3-phosphate <=> D-Erythrose 4-phosphate + D-Fructose 6-phosphate (R08575, EC 2.2.1.2). Catalysed by transaldolase: tal (AB2L57_03765), tal (AB2L57_08810).
(3) Sedoheptulose 7-phosphate + D-Glyceraldehyde 3-phosphate <=> D-Ribose 5-phosphate + D-Xylulose 5-phosphate (R01641, EC 2.2.1.1). Catalysed by transketolase: AB2L57_03750, AB2L57_03755, tkt, AB2L57_16615, AB2L57_16620.
(4) D-Xylulose 5-phosphate <=> D-Ribulose 5-phosphate. D-Ribulose 5-phosphate <=> D-Xylulose 5-phosphate (R01529, EC 5.1.3.1). Catalysed by ribulose-phosphate 3-epimerase: rpe (AB2L57_11705).
(5) D-Ribulose 5-phosphate <=> D-Ribose 5-phosphate. D-Ribose 5-phosphate <=> D-Ribulose 5-phosphate (R01056, EC 5.3.1.6). Catalysed by ribose 5-phosphate isomerase B: AB2L57_10425.

Formaldehyde assimilation, ribulose monophosphate pathway (module M00345, complete in this genome):
(1) D-Ribulose 5-phosphate + Formaldehyde <=> D-arabino-Hex-3-ulose 6-phosphate (R05338, EC 4.1.2.43). Catalysed by 3-hexulose-6-phosphate synthase: hxlA (AB2L57_17135).
(2) D-arabino-Hex-3-ulose 6-phosphate <=> D-Fructose 6-phosphate (R05339, EC 5.3.1.27). Catalysed by 6-phospho-3-hexuloisomerase: hxlB (AB2L57_17140).
(3) D-Fructose 6-phosphate <=> D-Fructose 1,6-bisphosphate. ATP + D-Fructose 6-phosphate <=> ADP + D-Fructose 1,6-bisphosphate (R00756, EC 2.7.1.11). Catalysed by ATP-dependent phosphofructokinase / diphosphate-dependent phosphofructokinase: AB2L57_12560, AB2L57_15525.
(4) D-Fructose 1,6-bisphosphate <=> D-Glyceraldehyde 3-phosphate. D-Fructose 1,6-bisphosphate <=> Glycerone phosphate + D-Glyceraldehyde 3-phosphate (R01068, EC 4.1.2.13). Catalysed by fructose-bisphosphate aldolase, class II: fbaA (AB2L57_07000).

Serine biosynthesis, glycerate-3P => serine (module M00020, complete in this genome):
(1) 3-Phospho-D-glycerate <=> 3-Phosphonooxypyruvate. 3-Phospho-D-glycerate + NAD+ <=> 3-Phosphonooxypyruvate + NADH + H+ (R01513, EC 1.1.1.95). Catalysed by D-3-phosphoglycerate dehydrogenase / 2-oxoglutarate reductase: serA (AB2L57_09770).
(2) 3-Phosphonooxypyruvate <=> O-Phospho-L-serine. O-Phospho-L-serine + 2-Oxoglutarate <=> 3-Phosphonooxypyruvate + L-Glutamate (R04173, EC 2.6.1.52). Catalysed by phosphoserine aminotransferase: serC (AB2L57_05345).
(3) O-Phospho-L-serine => L-Serine. O-Phospho-L-serine + H2O <=> L-Serine + Orthophosphate (R00582, EC 3.1.3.3). Catalysed by phosphoserine phosphatase: serB (AB2L57_08915).

Citrate cycle, first carbon oxidation, oxaloacetate => 2-oxoglutarate (module M00010, complete in this genome):
(1) Oxaloacetate + Acetyl-CoA => Citrate. Citrate + CoA <=> Acetyl-CoA + H2O + Oxaloacetate (R00351, EC 2.3.3.1, 2.3.3.5). Catalysed by citrate synthase: AB2L57_07210; 2-methylcitrate synthase: AB2L57_16200.
(2) Citrate => Isocitrate. Citrate <=> cis-Aconitate + H2O (R01325, EC 4.2.1.3). Catalysed by aconitate hydratase A / 2-methylisocitrate dehydratase: AB2L57_12030. Then: Isocitrate <=> cis-Aconitate + H2O (R01900, EC 4.2.1.3). Catalysed by aconitate hydratase A / 2-methylisocitrate dehydratase: AB2L57_12030. Alternatively: Citrate <=> Isocitrate (R01324, EC 4.2.1.3). Catalysed by aconitate hydratase A / 2-methylisocitrate dehydratase: AB2L57_12030.
(3) Isocitrate => 2-Oxoglutarate. Isocitrate + NADP+ <=> Oxalosuccinate + NADPH + H+ (R01899, EC 1.1.1.42). Catalysed by isocitrate dehydrogenase: AB2L57_04900. Then: Oxalosuccinate <=> 2-Oxoglutarate + CO2 (R00268, EC 1.1.1.42). Catalysed by isocitrate dehydrogenase: AB2L57_04900. Alternatively: Isocitrate + NADP+ <=> 2-Oxoglutarate + CO2 + NADPH + H+ (R00267, EC 1.1.1.42). Catalysed by isocitrate dehydrogenase: AB2L57_04900.

Proline biosynthesis, glutamate => proline (module M00015, complete in this genome):
(1) L-Glutamate => L-Glutamyl 5-phosphate. ATP + L-Glutamate <=> ADP + L-Glutamyl 5-phosphate (R00239, EC 2.7.2.11). Catalysed by glutamate 5-kinase: proB (AB2L57_10580).
(2) L-Glutamyl 5-phosphate => L-Glutamate 5-semialdehyde. L-Glutamate 5-semialdehyde + Orthophosphate + NADP+ <=> L-Glutamyl 5-phosphate + NADPH + H+ (R03313, EC 1.2.1.41). Catalysed by glutamate-5-semialdehyde dehydrogenase: AB2L57_10585.
(3) L-Glutamate 5-semialdehyde => (S)-1-Pyrroline-5-carboxylate. L-Glutamate 5-semialdehyde <=> (S)-1-Pyrroline-5-carboxylate + H2O (R03314). Non-enzymatic.
(4) (S)-1-Pyrroline-5-carboxylate => L-Proline. L-Proline + NADP+ <=> (S)-1-Pyrroline-5-carboxylate + NADPH + H+ (R01251, EC 1.5.1.2). Catalysed by pyrroline-5-carboxylate reductase: proC (AB2L57_14970).

Arginine biosynthesis, ornithine => arginine (module M00844, complete in this genome):
(1) Carbamoyl phosphate + L-Ornithine => L-Citrulline. Carbamoyl phosphate + L-Ornithine <=> Orthophosphate + L-Citrulline (R01398, EC 2.1.3.3). Catalysed by ornithine carbamoyltransferase: argF (AB2L57_07565).
(2) L-Citrulline + L-Aspartate => N-(L-Arginino)succinate. ATP + L-Citrulline + L-Aspartate <=> AMP + Diphosphate + N-(L-Arginino)succinate (R01954, EC 6.3.4.5). Catalysed by argininosuccinate synthase: argG (AB2L57_00230).
(3) N-(L-Arginino)succinate => L-Arginine + Fumarate. N-(L-Arginino)succinate <=> Fumarate + L-Arginine (R01086, EC 4.3.2.1). Catalysed by argininosuccinate lyase: argH (AB2L57_07575).

Cysteine biosynthesis, serine => cysteine (module M00021, complete in this genome):
(1) L-Serine => O-Acetyl-L-serine. L-Serine + Acetyl-CoA <=> O-Acetyl-L-serine + CoA (R00586, EC 2.3.1.30). Catalysed by serine O-acetyltransferase: epsC (AB2L57_12845).
(2) O-Acetyl-L-serine + Hydrogen sulfide => L-Cysteine. O-Acetyl-L-serine + Hydrogen sulfide <=> L-Cysteine + Acetate (R00897, EC 2.5.1.47). Catalysed by cysteine synthase: cysK (AB2L57_12840).

Methionine biosynthesis, aspartate => homoserine => methionine (module M00017, partly present):
(1) L-Aspartate => 4-Phospho-L-aspartate. Reaction R00480 (AB2L57_14125), as in step 1 of module M00016.
(2) 4-Phospho-L-aspartate => L-Aspartate 4-semialdehyde. Reaction R02291 (AB2L57_14120), as in step 2 of module M00016.
(3) L-Aspartate 4-semialdehyde => L-Homoserine. Reaction R01773 (AB2L57_12885), as in step 3 of module M00018. Alternatively: Reaction R01775 (AB2L57_12885), as in step 3 of module M00018.
(4) L-Homoserine => O-Succinyl-L-homoserine. Succinyl-CoA + L-Homoserine <=> CoA + O-Succinyl-L-homoserine (R01777, EC 2.3.1.46). Catalysed by homoserine O-acetyltransferase/O-succinyltransferase: AB2L57_13065.
(5) O-Succinyl-L-homoserine => L-Cystathionine. Reaction R03260. No gene is listed for this step.
(6) From the product of step 3: L-Homoserine => O-Phospho-L-homoserine. Reaction R01771 (thrB), as in step 4 of module M00018.
(7) O-Phospho-L-homoserine => L-Cystathionine. Reaction R13363. No gene is listed for this step.
(8) L-Cystathionine => L-Homocysteine. L-Cystathionine + H2O <=> L-Homocysteine + Ammonia + Pyruvate (R01286, EC 4.4.1.13). Catalysed by cysteine-S-conjugate beta-lyase: AB2L57_08870.
(9) L-Homocysteine => L-Methionine. 5-Methyltetrahydropteroyltri-L-glutamate + L-Homocysteine <=> Tetrahydropteroyltri-L-glutamate + L-Methionine (R04405, EC 2.1.1.14). Catalysed by 5-methyltetrahydropteroyltriglutamate--homocysteine methyltransferase: AB2L57_05025.

Shikimate pathway, phosphoenolpyruvate + erythrose-4P => chorismate (module M00022, partly present):
(1) Phosphoenolpyruvate + D-Erythrose 4-phosphate => 2-Dehydro-3-deoxy-D-arabino-heptonate 7-phosphate. Phosphoenolpyruvate + D-Erythrose 4-phosphate + H2O <=> 2-Dehydro-3-deoxy-D-arabino-heptonate 7-phosphate + Orthophosphate (R01826, EC 2.5.1.54). Catalysed by 3-deoxy-7-phosphoheptulonate synthase: AB2L57_08370.
(2) 2-Dehydro-3-deoxy-D-arabino-heptonate 7-phosphate => 3-Dehydroquinate. 2-Dehydro-3-deoxy-D-arabino-heptonate 7-phosphate <=> 3-Dehydroquinate + Orthophosphate (R03083, EC 4.2.3.4). Catalysed by 3-dehydroquinate synthase: aroB (AB2L57_11805).
(3) 3-Dehydroquinate => 3-Dehydroshikimate. 3-Dehydroquinate <=> 3-Dehydroshikimate + H2O (R03084, EC 4.2.1.10). Catalysed by 3-dehydroquinate dehydratase II: aroQ (AB2L57_11800).
(4) 3-Dehydroshikimate => Shikimate. Reaction R02413. No gene is listed for this step.
(5) Shikimate => Shikimate 3-phosphate. ATP + Shikimate <=> ADP + Shikimate 3-phosphate (R02412, EC 2.7.1.71). Catalysed by shikimate kinase: AB2L57_11810.
(6) Shikimate 3-phosphate => 5-O-(1-Carboxyvinyl)-3-phosphoshikimate. Phosphoenolpyruvate + Shikimate 3-phosphate <=> Orthophosphate + 5-O-(1-Carboxyvinyl)-3-phosphoshikimate (R03460, EC 2.5.1.19). Catalysed by 3-phosphoshikimate 1-carboxyvinyltransferase: aroA (AB2L57_13130).
(7) 5-O-(1-Carboxyvinyl)-3-phosphoshikimate => Chorismate. 5-O-(1-Carboxyvinyl)-3-phosphoshikimate <=> Chorismate + Orthophosphate (R01714, EC 4.2.3.5). Catalysed by chorismate synthase: aroC (AB2L57_11815).

Tryptophan biosynthesis, chorismate => tryptophan (module M00023, partly present):
(1) Chorismate => Anthranilate. Reaction R00985 or R00986. No gene is listed for this step.
(2) Anthranilate => N-(5-Phospho-D-ribosyl)anthranilate. N-(5-Phospho-D-ribosyl)anthranilate + Diphosphate <=> Anthranilate + 5-Phospho-alpha-D-ribose 1-diphosphate (R01073, EC 2.4.2.18). Catalysed by anthranilate phosphoribosyltransferase: trpD (AB2L57_08610).
(3) N-(5-Phospho-D-ribosyl)anthranilate <=> 1-(2-Carboxyphenylamino)-1-deoxy-D-ribulose 5-phosphate (R03509, EC 5.3.1.24). Catalysed by phosphoribosyl isomerase A: priA.
(4) 1-(2-Carboxyphenylamino)-1-deoxy-D-ribulose 5-phosphate => Indoleglycerol phosphate. 1-(2-Carboxyphenylamino)-1-deoxy-D-ribulose 5-phosphate <=> Indoleglycerol phosphate + CO2 + H2O (R03508, EC 4.1.1.48). Catalysed by indole-3-glycerol phosphate synthase: trpC (AB2L57_11665).
(5) Indoleglycerol phosphate => L-Tryptophan. L-Serine + Indoleglycerol phosphate <=> L-Tryptophan + D-Glyceraldehyde 3-phosphate + H2O (R02722, EC 4.2.1.20). Catalysed by tryptophan synthase alpha chain: trpA (AB2L57_11655); tryptophan synthase beta chain: trpB (AB2L57_11660).

Phenylalanine biosynthesis, chorismate => phenylpyruvate => phenylalanine (module M00024, partly present):
(1) Chorismate <=> Prephenate (R01715, EC 5.4.99.5). Catalysed by chorismate mutase: AB2L57_00255.
(2) Prephenate => Phenylpyruvate. Prephenate <=> Phenylpyruvate + H2O + CO2 (R01373, EC 4.2.1.51). Catalysed by prephenate dehydratase: pheA (AB2L57_15920).
(3) Phenylpyruvate => L-Phenylalanine. L-Phenylalanine + 2-Oxoglutarate <=> Phenylpyruvate + L-Glutamate (R00694, EC 2.6.1.1, 2.6.1.9). Catalysed by aspartate aminotransferase: AB2L57_14570; histidinol-phosphate aminotransferase: AB2L57_07445, AB2L57_17050.

Tyrosine biosynthesis, chorismate => HPP => tyrosine (module M00025, partly present):
(1) Chorismate => Prephenate. Reaction R01715 (AB2L57_00255), as in step 1 of module M00024.
(2) Prephenate => 3-(4-Hydroxyphenyl)pyruvate. Prephenate + NAD+ <=> 3-(4-Hydroxyphenyl)pyruvate + CO2 + NADH + H+ (R01728, EC 1.3.1.12). Catalysed by prephenate dehydrogenase: AB2L57_07680.
(3) 3-(4-Hydroxyphenyl)pyruvate => L-Tyrosine. L-Tyrosine + 2-Oxoglutarate <=> 3-(4-Hydroxyphenyl)pyruvate + L-Glutamate (R00734, EC 2.6.1.1, 2.6.1.9). Catalysed by aspartate aminotransferase: AB2L57_14570; histidinol-phosphate aminotransferase: AB2L57_07445, AB2L57_17050.

Isoleucine biosynthesis, pyruvate => 2-oxobutanoate (module M00535, partly present):
(1) Pyruvate => (R)-2-Methylmalate. Reaction R07399. No gene is listed for this step.
(2) (R)-2-Methylmalate => 2-Methylmaleate. (R)-2-Methylmalate <=> 2-Methylmaleate + H2O (R03896, EC 4.2.1.35). Catalysed by 3-isopropylmalate/(R)-2-methylmalate dehydratase large subunit: leuC (AB2L57_09915); 3-isopropylmalate/(R)-2-methylmalate dehydratase small subunit: leuD (AB2L57_09920).
(3) 2-Methylmaleate => D-erythro-3-Methylmalate. 2-Methylmaleate + H2O <=> D-erythro-3-Methylmalate (R03898, EC 4.2.1.35). Catalysed by 3-isopropylmalate/(R)-2-methylmalate dehydratase large subunit: leuC; 3-isopropylmalate/(R)-2-methylmalate dehydratase small subunit: leuD.
(4) D-erythro-3-Methylmalate => 2-Oxobutanoate. 2-Oxobutanoate + CO2 + NADH + H+ <=> D-erythro-3-Methylmalate + NAD+ (R00994, EC 1.1.1.85). Catalysed by 3-isopropylmalate dehydrogenase: AB2L57_09785.

Further reactions:
- L-Threonine => 2-Oxobutanoate. L-Threonine <=> 2-Oxobutanoate + Ammonia (R00996, EC 4.3.1.19). Catalysed by threonine dehydratase: ilvA (AB2L57_06910).
- L-Methionine => S-Adenosyl-L-methionine. Orthophosphate + Diphosphate + S-Adenosyl-L-methionine <=> ATP + L-Methionine + H2O (R00177, EC 2.5.1.6). Catalysed by S-adenosylmethionine synthetase: metK (AB2L57_11730).
- S-Adenosyl-L-homocysteine => S-Ribosyl-L-homocysteine. S-Adenosyl-L-homocysteine + H2O <=> S-Ribosyl-L-homocysteine + Adenine (R00194, EC 3.2.2.9). Catalysed by adenosylhomocysteine nucleosidase: AB2L57_15055.
- L-Arginine => L-Ornithine + Urea. L-Arginine + H2O <=> L-Ornithine + Urea (R00551, EC 3.5.3.1). Catalysed by arginase: AB2L57_12975.
- L-Arogenate => L-Phenylalanine. L-Arogenate <=> L-Phenylalanine + H2O + CO2 (R00691, EC 4.2.1.51). Catalysed by prephenate dehydratase: pheA.
- D-Ribose 5-phosphate => 5-Phospho-alpha-D-ribose 1-diphosphate. ATP + D-Ribose 5-phosphate <=> AMP + 5-Phospho-alpha-D-ribose 1-diphosphate (R01049, EC 2.7.6.1). Catalysed by ribose-phosphate pyrophosphokinase: AB2L57_06700.
- Pyruvate => Oxaloacetate. ATP + Pyruvate + HCO3- <=> ADP + Orthophosphate + Oxaloacetate (R00344, EC 6.4.1.1). Catalysed by pyruvate carboxylase: AB2L57_08340.
- 3-Methyl-2-oxobutanoic acid => alpha-Isopropylmalate. alpha-Isopropylmalate + CoA <=> Acetyl-CoA + 3-Methyl-2-oxobutanoic acid + H2O (R01213, EC 2.3.3.13). Catalysed by 2-isopropylmalate synthase: leuA (AB2L57_11030).
- alpha-Isopropylmalate => (2R,3S)-3-Isopropylmalate. (2R,3S)-3-Isopropylmalate <=> alpha-Isopropylmalate (R10170, EC 4.2.1.33). Catalysed by 3-isopropylmalate/(R)-2-methylmalate dehydratase large subunit: leuC; 3-isopropylmalate/(R)-2-methylmalate dehydratase small subunit: leuD.
- (2R,3S)-3-Isopropylmalate => 4-Methyl-2-oxopentanoate. (2R,3S)-3-Isopropylmalate + NAD+ <=> 4-Methyl-2-oxopentanoate + CO2 + NADH + H+ (R10052, EC 1.1.1.85). Catalysed by 3-isopropylmalate dehydrogenase: AB2L57_09785.
- L-Aspartate <=> Oxaloacetate. L-Aspartate + 2-Oxoglutarate <=> Oxaloacetate + L-Glutamate (R00355, EC 2.6.1.1). Catalysed by aspartate aminotransferase: AB2L57_14570.
- L-Glutamate => L-Glutamine. ATP + L-Glutamate + Ammonia <=> ADP + Orthophosphate + L-Glutamine (R00253, EC 6.3.1.2). Catalysed by glutamine synthetase: glnA (AB2L57_12135), AB2L57_12185.
- L-Glutamine => L-Glutamate. 2 L-Glutamate + NADP+ <=> L-Glutamine + 2-Oxoglutarate + NADPH + H+ (R00114, EC 1.4.1.13). Catalysed by glutamate synthase (NADPH) large chain: gltB (AB2L57_11645); glutamate synthase (NADPH) small chain: AB2L57_11640.
- L-Threonine <=> Glycine. L-Threonine <=> Glycine + Acetaldehyde (R00751, EC 4.1.2.48). Catalysed by threonine aldolase: AB2L57_02635.
- Glycine <=> L-Serine. 5,10-Methylenetetrahydrofolate + Glycine + H2O <=> Tetrahydrofolate + L-Serine (R00945, EC 2.1.2.1). Catalysed by glycine hydroxymethyltransferase: glyA (AB2L57_04970).
- L-Serine => Pyruvate. L-Serine <=> Pyruvate + Ammonia (R00220, EC 4.3.1.19). Catalysed by threonine dehydratase: ilvA.
- 2-Oxoglutarate <=> L-Glutamate. L-Alanine + 2-Oxoglutarate <=> Pyruvate + L-Glutamate (R00258, EC 2.6.1.2). Catalysed by alanine-synthesizing transaminase: AB2L57_13185.
- (S)-1-Pyrroline-5-carboxylate => L-Proline. L-Proline + NAD+ <=> (S)-1-Pyrroline-5-carboxylate + NADH + H+ (R01248, EC 1.5.1.2). Catalysed by pyrroline-5-carboxylate reductase: proC.
- O-Phospho-L-serine => L-Cysteine. O-Phospho-L-serine + Hydrogen sulfide <=> L-Cysteine + Orthophosphate (R07274, EC 2.5.1.47). Catalysed by cysteine synthase: cysK.
- L-Histidinol => L-Histidine. L-Histidinol + 2 NAD+ + H2O <=> L-Histidine + 2 NADH + 2 H+ (R01158, EC 1.1.1.23). Catalysed by histidinol dehydrogenase: hisD.
- L-Leucine <=> 4-Methyl-2-oxopentanoate. L-Leucine + 2-Oxoglutarate <=> 4-Methyl-2-oxopentanoate + L-Glutamate (R01090, EC 2.6.1.42). Catalysed by branched-chain amino acid aminotransferase: AB2L57_09790.

Modules complete in this genome:
- Valine/isoleucine biosynthesis, pyruvate => valine / 2-oxobutanoate => isoleucine (M00019)
- Serine biosynthesis, glycerate-3P => serine (M00020)
- Cysteine biosynthesis, serine => cysteine (M00021)
- Histidine biosynthesis, PRPP => histidine (M00026)
- Ornithine biosynthesis, glutamate => ornithine (M00028)
- Formaldehyde assimilation, ribulose monophosphate pathway (M00345)
- Citrate cycle, first carbon oxidation, oxaloacetate => 2-oxoglutarate (M00010)
- Glycolysis, core module involving three-carbon compounds (M00002)
- PRPP biosynthesis, ribose-5P => PRPP (M00005)
- Pentose phosphate pathway, non-oxidative phase, fructose-6P => ribose-5P (M00007)
- Proline biosynthesis, glutamate => proline (M00015)
- Lysine biosynthesis, succinyl-DAP pathway, aspartate => lysine (M00016)
- Threonine biosynthesis, aspartate => homoserine => threonine (M00018)
- Isoleucine biosynthesis, threonine => 2-oxobutanoate => isoleucine (M00570)
- Leucine biosynthesis, 2-oxoisovalerate => 2-oxoisocaproate (M00432)
- Arginine biosynthesis, ornithine => arginine (M00844)
